One subsystem of AGORA 1.03 Bifidobacterium longum longum BBMN68, a genome-scale metabolic model of Bifidobacterium longum longum BBMN68: 18 reactions and 15 genes.

- ATP + 2-deoxy-D-ribose → 2-deoxy-D-ribose 5-phosphate(2-) + ADP + H+ in the cytosol. Deoxyribokinase (EC 2.7.1.15), encoded by 890402.8.peg.332 or 890402.8.peg.1868.
- Sedoheptulose 1,7-bisphosphate ⇌ Dihydroxyacetone phosphate + D-Erythrose 4-phosphate in the cytosol. Sedoheptulose 1,7-bisphosphate D-glyceraldehyde-3-phosphate-lyase (EC 4.1.2, 4.1.2.13), encoded by 890402.8.peg.1319.
- Glyceraldehyde 3-phosphate + Sedoheptulose 7-phosphate ⇌ D-Erythrose 4-phosphate + D-Fructose 6-phosphate in the cytosol. Transaldolase (EC 2.2.1.2), encoded by 890402.8.peg.419.
- D-Erythrose 4-phosphate + D-xylulose 5-phosphate(2-) ⇌ D-Fructose 6-phosphate + Glyceraldehyde 3-phosphate in the cytosol. Transketolase (EC 2.2.1.1), encoded by 890402.8.peg.420.
- phosphate + D-xylulose 5-phosphate(2-) ⇌ Acetyl phosphate + Glyceraldehyde 3-phosphate + H2O in the cytosol. phosphoketolase, no gene assigned.
- alpha-D-Ribose 5-phosphate + D-xylulose 5-phosphate(2-) ⇌ Glyceraldehyde 3-phosphate + Sedoheptulose 7-phosphate in the cytosol. Transketolase (EC 2.2.1.1), encoded by 890402.8.peg.420.
- beta-D-glucose 6-phosphate + NADP+ ⇌ 6-phospho-D-glucono-1,5-lactone + H+ + NADPH in the cytosol. beta-D-Glucose-6-phosphateNADP+ 1-oxoreductase (EC 1.1.1.363, 1.1.1.49), encoded by 890402.8.peg.1223.
- D-Glucose 6-phosphate + NADP+ ⇌ 6-phospho-D-glucono-1,5-lactone + H+ + NADPH in the cytosol. Glucose 6-Phosphate Dehydrogenase (EC 1.1.1.363, 1.1.1.49), encoded by 890402.8.peg.1223.
- 6-phospho-D-glucono-1,5-lactone + H2O → 6-Phospho-D-gluconate + H+ in the cytosol. 6-Phosphogluconolactonase (EC 3.1.1.31), encoded by 890402.8.peg.1225.
- 6-Phospho-D-gluconate + NADP+ → CO2 + NADPH + D-ribulose 5-phosphate(2-) in the cytosol. Phosphogluconate Dehydrogenase (EC 1.1.1.351, 1.1.1.44), encoded by 890402.8.peg.1226.
- ATP + D-ribulose ⇌ ADP + H+ + D-ribulose 5-phosphate(2-) in the cytosol. D-ribulokinase (reversible) (EC 2.7.1.16, 2.7.1.47), encoded by 890402.8.peg.1069.
- D-ribulose 5-phosphate(2-) ⇌ D-xylulose 5-phosphate(2-) in the cytosol. Ribulose 5-Phosphate 3-Epimerase (EC 5.1.3.1), encoded by 890402.8.peg.480.
- alpha-D-Ribose 5-phosphate ⇌ D-ribulose 5-phosphate(2-) in the cytosol. Ribose-5-Phosphate Isomerase (EC 5.3.1.6), encoded by 890402.8.peg.1712.
- ATP + D-gluconate → 6-Phospho-D-gluconate + ADP + H+ in the cytosol. gluconokinase (EC 2.7.1.12), encoded by 890402.8.peg.1396.
- ATP + D-ribose → ADP + H+ + alpha-D-Ribose 5-phosphate in the cytosol. Ribokinase (EC 2.7.1.15), encoded by 890402.8.peg.332 or 890402.8.peg.1868.
- ATP + alpha-D-Ribose 5-phosphate ⇌ AMP + H+ + 5-Phospho-alpha-D-ribose 1-diphosphate in the cytosol. Phosphoribosylpyrophosphate Synthetase (EC 2.7.6.1), encoded by 890402.8.peg.1197 or 890402.8.peg.747.
- ATP + L-Ribulose → ADP + H+ + L-Ribulose 5-phosphate in the cytosol. L-ribulokinase (L-ribulose) (EC 2.7.1.16), encoded by 890402.8.peg.1069.
- ATP + D-xylulose → ADP + H+ + D-xylulose 5-phosphate(2-) in the cytosol. Xylulokinase (EC 2.7.1.17), encoded by 890402.8.peg.1798.

Genes: 890402.8.peg.332, 890402.8.peg.1868, 890402.8.peg.1319, 890402.8.peg.1223, 890402.8.peg.1226, 890402.8.peg.1396, 890402.8.peg.1225, 890402.8.peg.1197, 890402.8.peg.747, 890402.8.peg.1069, 890402.8.peg.480, 890402.8.peg.1712, 890402.8.peg.419, 890402.8.peg.420, 890402.8.peg.1798

Subsystem: Pentose phosphate pathway